Pathway: Carbon metabolism - Nisaea acidiphila
KEGG pathway naci01200
Organism: Nisaea acidiphila (Prokaryotes > Bacteria > Alphaproteobacteria > Nisaea)
Projected from a reference pathway through KEGG orthologs, so not all of it need apply to this organism.
Class: Pathway map

[Citrate cycle (TCA cycle, Krebs cycle) (module M00009, complete in this genome)]
1. Acetyl-CoA + Oxaloacetate <=> Citrate. Citrate + CoA <=> Acetyl-CoA + H2O + Oxaloacetate (R00351, EC 2.3.3.1). Catalysed by citrate synthase: NUH88_01415.
2. Citrate => Isocitrate. Citrate <=> cis-Aconitate + H2O (R01325, EC 4.2.1.3). Catalysed by aconitate hydratase: acnA (NUH88_20030); aconitate hydratase 2 / 2-methylisocitrate dehydratase: NUH88_02595. Then: Isocitrate <=> cis-Aconitate + H2O (R01900, EC 4.2.1.3). Catalysed by aconitate hydratase: acnA; aconitate hydratase 2 / 2-methylisocitrate dehydratase: NUH88_02595. Alternatively: Citrate <=> Isocitrate (R01324, EC 4.2.1.3). Catalysed by aconitate hydratase: acnA; aconitate hydratase 2 / 2-methylisocitrate dehydratase: NUH88_02595.
3. Isocitrate => 2-Oxoglutarate. Isocitrate + NADP+ <=> Oxalosuccinate + NADPH + H+ (R01899, EC 1.1.1.42). Catalysed by isocitrate dehydrogenase: NUH88_04550. Then: Oxalosuccinate <=> 2-Oxoglutarate + CO2 (R00268, EC 1.1.1.42). Catalysed by isocitrate dehydrogenase: NUH88_04550. Alternatively: Isocitrate + NADP+ <=> 2-Oxoglutarate + CO2 + NADPH + H+ (R00267, EC 1.1.1.42). Catalysed by isocitrate dehydrogenase: NUH88_04550.
4. 2-Oxoglutarate + Enzyme N6-(lipoyl)lysine => [Dihydrolipoyllysine-residue succinyltransferase] S-succinyldihydrolipoyllysine. 2-Oxoglutarate + Thiamin diphosphate <=> 3-Carboxy-1-hydroxypropyl-ThPP + CO2 (R00621, EC 1.2.4.2). Catalysed by 2-oxoglutarate dehydrogenase E1 component: NUH88_11595. Then: 3-Carboxy-1-hydroxypropyl-ThPP + Enzyme N6-(lipoyl)lysine <=> [Dihydrolipoyllysine-residue succinyltransferase] S-succinyldihydrolipoyllysine + Thiamin diphosphate (R03316, EC 1.2.4.2). Catalysed by 2-oxoglutarate dehydrogenase E1 component: NUH88_11595. Alternatively: 2-Oxoglutarate + Enzyme N6-(lipoyl)lysine <=> [Dihydrolipoyllysine-residue succinyltransferase] S-succinyldihydrolipoyllysine + CO2 (R01700, EC 1.2.4.2). Catalysed by 2-oxoglutarate dehydrogenase E1 component: NUH88_11595.
5. [Dihydrolipoyllysine-residue succinyltransferase] S-succinyldihydrolipoyllysine => Succinyl-CoA + Enzyme N6-(dihydrolipoyl)lysine. Succinyl-CoA + Enzyme N6-(dihydrolipoyl)lysine <=> CoA + [Dihydrolipoyllysine-residue succinyltransferase] S-succinyldihydrolipoyllysine (R02570, EC 2.3.1.61). Catalysed by 2-oxoglutarate dehydrogenase E2 component (dihydrolipoamide succinyltransferase): odhB (NUH88_11600).
6. Enzyme N6-(dihydrolipoyl)lysine => Enzyme N6-(lipoyl)lysine. Enzyme N6-(dihydrolipoyl)lysine + NAD+ <=> Enzyme N6-(lipoyl)lysine + NADH + H+ (R07618, EC 1.8.1.4). Catalysed by dihydrolipoyl dehydrogenase: lpdA (NUH88_00550), lpdA (NUH88_11605).
7. Succinyl-CoA <=> Succinate. ATP + Succinate + CoA <=> ADP + Orthophosphate + Succinyl-CoA (R00405, EC 6.2.1.5). Catalysed by succinyl-CoA synthetase alpha subunit: sucD (NUH88_11590); succinyl-CoA synthetase beta subunit: sucC (NUH88_11585).
8. Succinate <=> Fumarate. Quinone + Succinate <=> Hydroquinone + Fumarate (R02164, EC 1.3.5.1). Catalysed by succinate dehydrogenase flavoprotein subunit: sdhA (NUH88_11545); succinate dehydrogenase iron-sulfur subunit: NUH88_11550; succinate dehydrogenase cytochrome b subunit: sdhC (NUH88_11535); succinate dehydrogenase membrane anchor subunit: sdhD (NUH88_11540); succinate dehydrogenase flavoprotein subunit: NUH88_12365; succinate dehydrogenase iron-sulfur subunit: NUH88_12380; succinate dehydrogenase subunit C: NUH88_12375; succinate dehydrogenase subunit D: NUH88_12370.
9. Fumarate <=> (S)-Malate. (S)-Malate <=> Fumarate + H2O (R01082, EC 4.2.1.2). Catalysed by fumarate hydratase, class I: NUH88_18970; fumarate hydratase, class II: fumC (NUH88_16240).
10. (S)-Malate <=> Oxaloacetate. (S)-Malate + NAD+ <=> Oxaloacetate + NADH + H+ (R00342, EC 1.1.1.37). Catalysed by malate dehydrogenase: mdh (NUH88_11580).

[Glycolysis, core module involving three-carbon compounds (module M00002, complete in this genome)]
1. Glycerone phosphate <=> D-Glyceraldehyde 3-phosphate. D-Glyceraldehyde 3-phosphate <=> Glycerone phosphate (R01015, EC 5.3.1.1). Catalysed by triosephosphate isomerase (TIM): tpiA (NUH88_00615).
2. D-Glyceraldehyde 3-phosphate <=> 3-Phospho-D-glyceroyl phosphate. D-Glyceraldehyde 3-phosphate + Orthophosphate + NAD+ <=> 3-Phospho-D-glyceroyl phosphate + NADH + H+ (R01061, EC 1.2.1.12). Catalysed by glyceraldehyde 3-phosphate dehydrogenase (phosphorylating): gap (NUH88_08500).
3. 3-Phospho-D-glyceroyl phosphate <=> 3-Phospho-D-glycerate. ATP + 3-Phospho-D-glycerate <=> ADP + 3-Phospho-D-glyceroyl phosphate (R01512, EC 2.7.2.3). Catalysed by phosphoglycerate kinase: NUH88_11370.
4. 3-Phospho-D-glycerate <=> 2-Phospho-D-glycerate. 2-Phospho-D-glycerate <=> 3-Phospho-D-glycerate (R01518, EC 5.4.2.12). Catalysed by 2,3-bisphosphoglycerate-independent phosphoglycerate mutase: gpmI (NUH88_11700).
5. 2-Phospho-D-glycerate <=> Phosphoenolpyruvate. 2-Phospho-D-glycerate <=> Phosphoenolpyruvate + H2O (R00658, EC 4.2.1.11). Catalysed by enolase 1/2/3: eno (NUH88_00575).
6. Phosphoenolpyruvate => Pyruvate. ATP + Pyruvate <=> ADP + Phosphoenolpyruvate (R00200, EC 2.7.1.40). Catalysed by pyruvate kinase: pyk (NUH88_13565).

[Pentose phosphate pathway, non-oxidative phase, fructose-6P => ribose-5P (module M00007, complete in this genome)]
1. D-Fructose 6-phosphate + D-Glyceraldehyde 3-phosphate <=> D-Erythrose 4-phosphate + D-Xylulose 5-phosphate (R01067, EC 2.2.1.1). Catalysed by transketolase: tkt (NUH88_08495).
2. D-Erythrose 4-phosphate + D-Fructose 6-phosphate <=> Sedoheptulose 7-phosphate + D-Glyceraldehyde 3-phosphate. Sedoheptulose 7-phosphate + D-Glyceraldehyde 3-phosphate <=> D-Erythrose 4-phosphate + D-Fructose 6-phosphate (R08575, EC 2.2.1.2). Catalysed by transaldolase: fsa (NUH88_11630).
3. Sedoheptulose 7-phosphate + D-Glyceraldehyde 3-phosphate <=> D-Ribose 5-phosphate + D-Xylulose 5-phosphate (R01641, EC 2.2.1.1). Catalysed by transketolase: tkt.
4. D-Xylulose 5-phosphate <=> D-Ribulose 5-phosphate. D-Ribulose 5-phosphate <=> D-Xylulose 5-phosphate (R01529, EC 5.1.3.1). Catalysed by ribulose-phosphate 3-epimerase: rpe (NUH88_03645).
5. D-Ribulose 5-phosphate <=> D-Ribose 5-phosphate. D-Ribose 5-phosphate <=> D-Ribulose 5-phosphate (R01056, EC 5.3.1.6). Catalysed by ribose 5-phosphate isomerase B: rpiB (NUH88_00740).

[Glyoxylate cycle (module M00012, complete in this genome)]
1. Acetyl-CoA + Oxaloacetate <=> Citrate. Reaction R00351 (NUH88_01415), as in step 1 of module M00009.
2. Citrate => cis-Aconitate. Reaction R01325 (acnA, NUH88_02595), as in step 2 of module M00009.
3. cis-Aconitate => Isocitrate. Reaction R01900 (acnA, NUH88_02595), as in step 2 of module M00009.
4. Isocitrate => Glyoxylate. Isocitrate <=> Succinate + Glyoxylate (R00479, EC 4.1.3.1). Catalysed by isocitrate/methylisocitrate lyase: aceA (NUH88_07605).
5. Acetyl-CoA + Glyoxylate <=> (S)-Malate. (S)-Malate + CoA <=> Acetyl-CoA + H2O + Glyoxylate (R00472, EC 2.3.3.9). Catalysed by malate synthase: NUH88_14150.
6. (S)-Malate <=> Oxaloacetate. Reaction R00342 (mdh), as in step 10 of module M00009.

[Glycine cleavage system (module M00621, complete in this genome)]
1. Glycine + Lipoylprotein <=> [Protein]-S8-aminomethyldihydrolipoyllysine + CO2 (R03425, EC 1.4.4.2). Catalysed by glycine cleavage system P protein (glycine dehydrogenase): gcvP (NUH88_15005).
2. [Protein]-S8-aminomethyldihydrolipoyllysine + Tetrahydrofolate <=> Dihydrolipoylprotein + 5,10-Methylenetetrahydrofolate + Ammonia (R04125, EC 2.1.2.10). Catalysed by glycine cleavage system T protein (aminomethyltransferase): gcvT (NUH88_15015).
3. Dihydrolipoylprotein => Lipoylprotein. Dihydrolipoylprotein + NAD+ <=> Lipoylprotein + NADH + H+ (R03815, EC 1.8.1.4). Catalysed by dihydrolipoyl dehydrogenase: lpdA.
4. From the substrate of step 2: Glycine + Tetrahydrofolate => Ammonia + 5,10-Methylenetetrahydrofolate. Glycine + Tetrahydrofolate + NAD+ <=> 5,10-Methylenetetrahydrofolate + Ammonia + CO2 + NADH + H+ (R01221, EC 1.4.1.27). Catalysed by glycine cleavage system P protein (glycine dehydrogenase): gcvP; dihydrolipoyl dehydrogenase: lpdA; glycine cleavage system T protein (aminomethyltransferase): gcvT; glycine cleavage system H protein: gcvH (NUH88_15010).

[Serine biosynthesis, glycerate-3P => serine (module M00020, complete in this genome)]
1. 3-Phospho-D-glycerate => 3-Phosphonooxypyruvate. 3-Phospho-D-glycerate + NAD+ <=> 3-Phosphonooxypyruvate + NADH + H+ (R01513, EC 1.1.1.95). Catalysed by D-3-phosphoglycerate dehydrogenase / 2-oxoglutarate reductase: NUH88_01875, serA (NUH88_11865), serA (NUH88_18860).
2. 3-Phosphonooxypyruvate => O-Phospho-L-serine. O-Phospho-L-serine + 2-Oxoglutarate <=> 3-Phosphonooxypyruvate + L-Glutamate (R04173, EC 2.6.1.52). Catalysed by phosphoserine aminotransferase: NUH88_18855.
3. O-Phospho-L-serine => L-Serine. O-Phospho-L-serine + H2O <=> L-Serine + Orthophosphate (R00582, EC 3.1.3.3). Catalysed by phosphoserine phosphatase: serB (NUH88_19035).

[Propanoyl-CoA metabolism, propanoyl-CoA => succinyl-CoA (module M00741, complete in this genome)]
1. Propanoyl-CoA => (S)-Methylmalonyl-CoA. ATP + Propanoyl-CoA + HCO3- <=> ADP + Orthophosphate + (S)-Methylmalonyl-CoA (R01859, EC 6.4.1.3). Catalysed by propionyl-CoA carboxylase alpha subunit: NUH88_01910; propionyl-CoA carboxylase beta subunit: NUH88_14900.
2. (S)-Methylmalonyl-CoA => (R)-Methylmalonyl-CoA. (R)-Methylmalonyl-CoA <=> (S)-Methylmalonyl-CoA (R02765, EC 5.1.99.1). Catalysed by methylmalonyl-CoA/ethylmalonyl-CoA epimerase: mce (NUH88_00770).
3. (R)-Methylmalonyl-CoA <=> Succinyl-CoA (R00833, EC 5.4.99.2). Catalysed by methylmalonyl-CoA mutase: NUH88_13465, scpA (NUH88_13470).

[Cysteine biosynthesis, serine => cysteine (module M00021, complete in this genome)]
1. L-Serine => O-Acetyl-L-serine. L-Serine + Acetyl-CoA <=> O-Acetyl-L-serine + CoA (R00586, EC 2.3.1.30). Catalysed by serine O-acetyltransferase: cysE (NUH88_03730).
2. O-Acetyl-L-serine + Hydrogen sulfide => L-Cysteine. O-Acetyl-L-serine + Hydrogen sulfide <=> L-Cysteine + Acetate (R00897, EC 2.5.1.47). Catalysed by cysteine synthase: cysK (NUH88_10440), NUH88_13870, NUH88_22080.

[CAM (Crassulacean acid metabolism), light (module M00169, complete in this genome)]
1. (S)-Malate <=> Pyruvate + CO2. (S)-Malate + NADP+ <=> Pyruvate + CO2 + NADPH + H+ (R00216, EC 1.1.1.40). Catalysed by malate dehydrogenase (oxaloacetate-decarboxylating)(NADP+): NUH88_04285, NUH88_10650.
2. Pyruvate => Phosphoenolpyruvate. ATP + Pyruvate + Orthophosphate <=> AMP + Phosphoenolpyruvate + Diphosphate (R00206, EC 2.7.9.1). Catalysed by pyruvate, orthophosphate dikinase: ppdK (NUH88_01355), ppdK (NUH88_12595).

[Reductive pentose phosphate cycle (Calvin cycle) (module M00165, partly present)]
1. CO2 + D-Ribulose 1,5-bisphosphate => 3-Phospho-D-glycerate. Reaction R00024. No gene is listed for this step.
2. 3-Phospho-D-glycerate <=> 3-Phospho-D-glyceroyl phosphate. Reaction R01512 (NUH88_11370), as in step 3 of module M00002.
3. 3-Phospho-D-glyceroyl phosphate <=> D-Glyceraldehyde 3-phosphate. Reaction R01061 (gap), as in step 2 of module M00002.
4. D-Glyceraldehyde 3-phosphate <=> Glycerone phosphate. Reaction R01015 (tpiA), as in step 1 of module M00002.
5. D-Glyceraldehyde 3-phosphate + Glycerone phosphate <=> D-Fructose 1,6-bisphosphate. D-Fructose 1,6-bisphosphate <=> Glycerone phosphate + D-Glyceraldehyde 3-phosphate (R01068, EC 4.1.2.13). Catalysed by fructose-bisphosphate aldolase, class I: NUH88_08505.
6. D-Fructose 1,6-bisphosphate => D-Fructose 6-phosphate. D-Fructose 1,6-bisphosphate + H2O <=> D-Fructose 6-phosphate + Orthophosphate (R00762, EC 3.1.3.11). Catalysed by fructose-1,6-bisphosphatase II / sedoheptulose-1,7-bisphosphatase: glpX (NUH88_20960).
7. D-Fructose 6-phosphate + D-Glyceraldehyde 3-phosphate <=> D-Erythrose 4-phosphate + D-Xylulose 5-phosphate. Reaction R01067 (tkt), as in step 1 of module M00007.
8. D-Erythrose 4-phosphate + Glycerone phosphate => Sedoheptulose 1,7-bisphosphate. Sedoheptulose 1,7-bisphosphate <=> Glycerone phosphate + D-Erythrose 4-phosphate (R01829, EC 4.1.2.13). Catalysed by fructose-bisphosphate aldolase, class I: NUH88_08505.
9. From the product of step 7: D-Erythrose 4-phosphate + D-Fructose 6-phosphate <=> Sedoheptulose 7-phosphate + D-Glyceraldehyde 3-phosphate. Reaction R08575 (fsa), as in step 2 of module M00007.
10. From the product of step 8: Sedoheptulose 1,7-bisphosphate => Sedoheptulose 7-phosphate. Sedoheptulose 1,7-bisphosphate + H2O <=> Sedoheptulose 7-phosphate + Orthophosphate (R01845, EC 3.1.3.11, 3.1.3.37). Catalysed by fructose-1,6-bisphosphatase II / sedoheptulose-1,7-bisphosphatase: glpX.
11. Sedoheptulose 7-phosphate + D-Glyceraldehyde 3-phosphate <=> D-Ribose 5-phosphate + D-Xylulose 5-phosphate. Reaction R01641 (tkt), as in step 3 of module M00007.
12. D-Ribose 5-phosphate <=> D-Ribulose 5-phosphate. Reaction R01056 (rpiB), as in step 5 of module M00007.
13. From the product of step 11: D-Xylulose 5-phosphate <=> D-Ribulose 5-phosphate. Reaction R01529 (rpe), as in step 4 of module M00007.
14. D-Ribulose 5-phosphate => D-Ribulose 1,5-bisphosphate. Reaction R01523. No gene is listed for this step.

[Ethylmalonyl pathway (module M00373, partly present)]
1. Acetyl-CoA <=> Acetoacetyl-CoA. 2 Acetyl-CoA <=> CoA + Acetoacetyl-CoA (R00238, EC 2.3.1.16, 2.3.1.9). Catalysed by acetyl-CoA C-acetyltransferase: NUH88_06190, NUH88_09935, NUH88_11930, NUH88_14095.
2. Acetoacetyl-CoA <=> (R)-3-Hydroxybutanoyl-CoA. (R)-3-Hydroxybutanoyl-CoA + NADP+ <=> Acetoacetyl-CoA + NADPH + H+ (R01977, EC 1.1.1.36). Catalysed by acetoacetyl-CoA reductase: phbB (NUH88_11935).
3. (R)-3-Hydroxybutanoyl-CoA <=> Crotonoyl-CoA. (R)-3-Hydroxybutanoyl-CoA <=> Crotonoyl-CoA + H2O (R03027, EC 4.2.1.55). Catalysed by 3-hydroxybutyryl-CoA dehydratase: NUH88_09395.
4. Crotonoyl-CoA => (2S)-Ethylmalonyl-CoA. Reaction R09291. No gene is listed for this step.
5. (2S)-Ethylmalonyl-CoA <=> (2R)-Ethylmalonyl-CoA (R09979, EC 5.1.99.1). Catalysed by methylmalonyl-CoA/ethylmalonyl-CoA epimerase: mce.
6. (2R)-Ethylmalonyl-CoA => (2S)-Methylsuccinyl-CoA. Reaction R09292. No gene is listed for this step.
7. (2S)-Methylsuccinyl-CoA => 2-Methylfumaryl-CoA. Reaction R09293. No gene is listed for this step.
8. 2-Methylfumaryl-CoA <=> L-erythro-3-Methylmalyl-CoA. Reaction R05076. No gene is listed for this step.
9. L-erythro-3-Methylmalyl-CoA <=> Propanoyl-CoA + Glyoxylate. Reaction R00934. No gene is listed for this step.
10. Glyoxylate <=> L-Malyl-CoA. Reaction R00473. No gene is listed for this step.
11. L-Malyl-CoA => (S)-Malate. Reaction R10612. No gene is listed for this step.
12. From the product of step 9: Propanoyl-CoA => (S)-Methylmalonyl-CoA. Reaction R01859 (NUH88_01910, NUH88_14900), as in step 1 of module M00741.
13. (S)-Methylmalonyl-CoA => (R)-Methylmalonyl-CoA. Reaction R02765 (mce), as in step 2 of module M00741.
14. (R)-Methylmalonyl-CoA => Succinyl-CoA. Reaction R00833 (NUH88_13465, scpA), as in step 3 of module M00741.

[Formaldehyde assimilation, serine pathway (module M00346, partly present)]
1. Glycine => L-Serine. 5,10-Methylenetetrahydrofolate + Glycine + H2O <=> Tetrahydrofolate + L-Serine (R00945, EC 2.1.2.1). Catalysed by glycine hydroxymethyltransferase: NUH88_00735.
2. L-Serine => Hydroxypyruvate. L-Serine + Glyoxylate <=> Hydroxypyruvate + Glycine (R00588, EC 2.6.1.45). Catalysed by alanine-glyoxylate transaminase / serine-glyoxylate transaminase / serine-pyruvate transaminase: NUH88_06305, NUH88_11790, NUH88_19460.
3. Hydroxypyruvate => D-Glycerate. Reaction R01388. No gene is listed for this step.
4. D-Glycerate => 2-Phospho-D-glycerate. D-Glycerate + ATP <=> 2-Phospho-D-glycerate + ADP (R08572, EC 2.7.1.165). Catalysed by glycerate 2-kinase: NUH88_13560.
5. 2-Phospho-D-glycerate <=> Phosphoenolpyruvate. Reaction R00658 (eno), as in step 5 of module M00002.
6. Phosphoenolpyruvate => Oxaloacetate. Reaction R00345. No gene is listed for this step.
7. Oxaloacetate <=> (S)-Malate. Reaction R00342 (mdh), as in step 10 of module M00009.
8. (S)-Malate => L-Malyl-CoA. Reaction R01256. No gene is listed for this step.
9. L-Malyl-CoA <=> Glyoxylate. Reaction R00473. No gene is listed for this step.
10. Glyoxylate => Glycine. Reaction R00588 (NUH88_06305, NUH88_11790, NUH88_19460), as in step 2 of module M00346.

[Semi-phosphorylative Entner-Doudoroff pathway, gluconate => glycerate-3P (module M00308, partly present)]
1. D-Gluconic acid => 2-Dehydro-3-deoxy-D-gluconate. Reaction R01538. No gene is listed for this step.
2. 2-Dehydro-3-deoxy-D-gluconate => 2-Dehydro-3-deoxy-6-phospho-D-gluconate. ATP + 2-Dehydro-3-deoxy-D-gluconate <=> ADP + 2-Dehydro-3-deoxy-6-phospho-D-gluconate (R01541, EC 2.7.1.45). Catalysed by 2-dehydro-3-deoxygluconokinase: NUH88_08420.
3. 2-Dehydro-3-deoxy-6-phospho-D-gluconate <=> D-Glyceraldehyde 3-phosphate + Pyruvate (R05605, EC 4.1.2.14). Catalysed by 2-dehydro-3-deoxyphosphogluconate aldolase / (4S)-4-hydroxy-2-oxoglutarate aldolase: NUH88_08415.
4. D-Glyceraldehyde 3-phosphate <=> 3-Phospho-D-glyceroyl phosphate. Reaction R01061 (gap), as in step 2 of module M00002.
5. 3-Phospho-D-glyceroyl phosphate <=> 3-Phospho-D-glycerate. Reaction R01512 (NUH88_11370), as in step 3 of module M00002.

[Further reactions]
* Acetyl-CoA => Malonyl-CoA. ATP + Acetyl-CoA + HCO3- <=> ADP + Orthophosphate + Malonyl-CoA (R00742, EC 6.4.1.2). Catalysed by acetyl-CoA carboxylase, biotin carboxylase subunit: accC (NUH88_17405); acetyl-CoA carboxylase carboxyl transferase subunit alpha: NUH88_08280; acetyl-CoA carboxylase carboxyl transferase subunit beta: accD (NUH88_08735); acetyl-CoA carboxylase biotin carboxyl carrier protein: accB (NUH88_17410).
* 2-Methylfumaryl-CoA <=> 3-Methylfumaryl-CoA (R09283, EC 5.4.1.3). Catalysed by 2-methylfumaryl-CoA isomerase: NUH88_21205.
* alpha-D-Glucose => alpha-D-Glucose 6-phosphate. ATP + alpha-D-Glucose <=> ADP + alpha-D-Glucose 6-phosphate (R01786, EC 2.7.1.2). Catalysed by glucokinase: glk (NUH88_05330).
* Glyoxylate + L-Glutamate => 2-Oxoglutarate + Glycine. Glycine + 2-Oxoglutarate <=> Glyoxylate + L-Glutamate (R00372, EC 2.6.1.44). Catalysed by alanine-glyoxylate transaminase / serine-glyoxylate transaminase / serine-pyruvate transaminase: NUH88_06305, NUH88_11790, NUH88_19460.
* Glyoxylate => Glycine. L-Alanine + Glyoxylate <=> Pyruvate + Glycine (R00369, EC 2.6.1.44). Catalysed by alanine-glyoxylate transaminase / serine-glyoxylate transaminase / serine-pyruvate transaminase: NUH88_06305, NUH88_11790, NUH88_19460.
* Acetate => Acetyl-CoA. ATP + Acetate + CoA <=> AMP + Diphosphate + Acetyl-CoA (R00235, EC 6.2.1.1). Catalysed by acetyl-CoA synthetase: acs (NUH88_09540), NUH88_13590.
* Formate + Tetrahydrofolate => 10-Formyltetrahydrofolate. Tetrahydrofolate + Formate + ATP <=> ADP + Orthophosphate + 10-Formyltetrahydrofolate (R00943, EC 6.3.4.3). Catalysed by formate--tetrahydrofolate ligase: NUH88_03285.
* 10-Formyltetrahydrofolate => 5,10-Methenyltetrahydrofolate. 5,10-Methenyltetrahydrofolate + H2O <=> 10-Formyltetrahydrofolate + H+ (R01655, EC 3.5.4.9). Catalysed by methylenetetrahydrofolate dehydrogenase (NADP+) / methenyltetrahydrofolate cyclohydrolase: folD (NUH88_19915).
* 5,10-Methenyltetrahydrofolate => 5,10-Methylenetetrahydrofolate. 5,10-Methylenetetrahydrofolate + NADP+ <=> 5,10-Methenyltetrahydrofolate + NADPH (R01220, EC 1.5.1.5). Catalysed by methylenetetrahydrofolate dehydrogenase (NADP+) / methenyltetrahydrofolate cyclohydrolase: folD.
* 5,10-Methylenetetrahydrofolate => 5-Methyltetrahydrofolate. 5-Methyltetrahydrofolate + NAD+ <=> 5,10-Methylenetetrahydrofolate + NADH + H+ (R07168, EC 1.5.1.54). Catalysed by methylenetetrahydrofolate reductase (NADH): metF (NUH88_13375).
* Trimethylamine => 2-(Methylthio)ethanesulfonate. Trimethylamine + Coenzyme M <=> 2-(Methylthio)ethanesulfonate + Dimethylamine (R09124, EC 2.1.1.250). Catalysed by trimethylamine---corrinoid protein Co-methyltransferase: NUH88_02945, NUH88_03430, NUH88_15120.
* Oxaloacetate => Phosphoenolpyruvate. ATP + Oxaloacetate <=> ADP + Phosphoenolpyruvate + CO2 (R00341, EC 4.1.1.49). Catalysed by phosphoenolpyruvate carboxykinase (ATP): NUH88_09035.
* D-Ribose 5-phosphate <=> 5-Phospho-alpha-D-ribose 1-diphosphate. ATP + D-Ribose 5-phosphate <=> AMP + 5-Phospho-alpha-D-ribose 1-diphosphate (R01049, EC 2.7.6.1). Catalysed by ribose-phosphate pyrophosphokinase: NUH88_06130.
* (Z)-But-2-ene-1,2,3-tricarboxylate <=> (2S,3R)-3-Hydroxybutane-1,2,3-tricarboxylate. (2S,3R)-3-Hydroxybutane-1,2,3-tricarboxylate <=> (Z)-But-2-ene-1,2,3-tricarboxylate + H2O (R04425, EC 4.2.1.99). Catalysed by aconitate hydratase 2 / 2-methylisocitrate dehydratase: NUH88_02595; aconitate hydratase A / 2-methylisocitrate dehydratase: acnA.
* Pyruvate => Acetyl-CoA. Pyruvate + CoA + NAD+ <=> Acetyl-CoA + CO2 + NADH + H+ (R00209, EC 1.2.1.104). Catalysed by pyruvate dehydrogenase E1 component subunit alpha: pdhA (NUH88_00565); pyruvate dehydrogenase E1 component subunit beta: NUH88_00560; pyruvate dehydrogenase E1 component: NUH88_02450; dihydrolipoyl dehydrogenase: lpdA; pyruvate dehydrogenase E2 component (dihydrolipoyllysine-residue acetyltransferase): NUH88_00555.
* Succinate semialdehyde <=> 4-Hydroxybutanoic acid. 4-Hydroxybutanoic acid + NAD+ <=> Succinate semialdehyde + NADH + H+ (R01644, EC 1.1.1.61). Catalysed by 4-hydroxybutyrate dehydrogenase: NUH88_17465; 4-hydroxybutyrate dehydrogenase / sulfolactaldehyde 3-reductase: NUH88_15765.
* (S)-3-Hydroxybutanoyl-CoA <=> Acetoacetyl-CoA. (S)-3-Hydroxybutanoyl-CoA + NADP+ <=> Acetoacetyl-CoA + NADPH + H+ (R01976, EC 1.1.1.157). Catalysed by 3-hydroxybutyryl-CoA dehydrogenase: NUH88_02620, NUH88_09925, NUH88_12160.
* 2-Oxoglutarate => Succinyl-CoA. 2-Oxoglutarate + CoA + NAD+ <=> Succinyl-CoA + CO2 + NADH + H+ (R08549, EC 1.2.1.105). Catalysed by 2-oxoglutarate dehydrogenase E1 component: NUH88_11595; dihydrolipoyl dehydrogenase: lpdA; 2-oxoglutarate dehydrogenase E2 component (dihydrolipoamide succinyltransferase): odhB.
* L-Serine => Ammonia + Pyruvate. L-Serine <=> Pyruvate + Ammonia (R00220, EC 4.3.1.19). Catalysed by threonine dehydratase: NUH88_01650, NUH88_01770, NUH88_05950, NUH88_07435.
* Formate => CO2. Formate + NAD+ <=> H+ + CO2 + NADH (R00519, EC 1.17.1.9). Catalysed by formate dehydrogenase major subunit: fdhF (NUH88_01345), NUH88_10040, fdhF (NUH88_16370); formate dehydrogenase iron-sulfur subunit: fdh3B (NUH88_10035), NUH88_16365; formate dehydrogenase subunit delta: NUH88_16380; formate dehydrogenase subunit gamma: NUH88_10025, NUH88_16360; formate dehydrogenase beta subunit: NUH88_01340.
* Formaldehyde => Formate. S-Formylglutathione + H2O <=> Formate + Glutathione (R00527, EC 3.1.2.12). Catalysed by S-formylglutathione hydrolase: fghA (NUH88_19420).
* Formaldehyde => Formate. S-(Hydroxymethyl)glutathione + NAD+ <=> S-Formylglutathione + NADH + H+ (R06983, EC 1.1.1.284). Catalysed by S-(hydroxymethyl)glutathione dehydrogenase / alcohol dehydrogenase: NUH88_08765, NUH88_16080.
* D-Glucono-1,5-lactone => D-Gluconic acid. D-Glucono-1,5-lactone + H2O <=> D-Gluconic acid (R01519, EC 3.1.1.17). Catalysed by gluconolactonase: NUH88_03705.

[Other genes on the map]
* prpB (NUH88_21935): methylisocitrate lyase [K03417; EC 4.1.3.30]

[Modules complete in this genome]
* Serine biosynthesis, glycerate-3P => serine (M00020)
* Cysteine biosynthesis, serine => cysteine (M00021)
* Citrate cycle, first carbon oxidation, oxaloacetate => 2-oxoglutarate (M00010)
* Citrate cycle, second carbon oxidation, 2-oxoglutarate => oxaloacetate (M00011)
* Glyoxylate cycle (M00012)
* Glycolysis, core module involving three-carbon compounds (M00002)
* PRPP biosynthesis, ribose-5P => PRPP (M00005)
* Pentose phosphate pathway, non-oxidative phase, fructose-6P => ribose-5P (M00007)
* Citrate cycle (TCA cycle, Krebs cycle) (M00009)
* Propanoyl-CoA metabolism, propanoyl-CoA => succinyl-CoA (M00741)
* Glycine cleavage system (M00621)
* Pyruvate oxidation, pyruvate => acetyl-CoA (M00307)
* CAM (Crassulacean acid metabolism), light (M00169)
